Galactose metabolism in Ureaplasma urealyticum
Subsystem of 2130.41 (emmamglass/PATHGENN), a genome-scale metabolic model of Ureaplasma urealyticum. It holds 4 reactions and 1 gene.
The model file names no subsystems; reactions are grouped by the subsystem or pathway that their identifiers have in BiGG, VMH, KEGG or MetaCyc, so a group may be only a fragment of its pathway.
Gene identifiers with a prefix, such as uue:UUR10_0176, appear to be sequence matches in KEGG and can belong to other species.

- CTP + D-Tagatose 6-phosphate <-> D-Tagatose 1,6-biphosphate + H+ + CDP in the cytosol. CTP:D-Tagatose 6-phosphate 1-phosphotransferase (EC 2.7.1.11), encoded by uue:UUR10_0176.
- ITP + D-Tagatose 6-phosphate <-> H+ + IDP + D-Tagatose 1,6-biphosphate in the cytosol. ITP:D-Tagatose 6-phosphate 1-phosphotransferase (EC 2.7.1.11), encoded by uue:UUR10_0176.
- UTP + D-Tagatose 6-phosphate <-> UDP + H+ + D-Tagatose 1,6-biphosphate in the cytosol. UTP:D-Tagatose 6-phosphate 1-phosphotransferase (EC 2.7.1.11), encoded by uue:UUR10_0176.
- ATP + D-Tagatose 6-phosphate <-> ADP + H+ + D-Tagatose 1,6-biphosphate in the cytosol. ATP:D-tagatose-6-phosphate 1-phosphotransferase (EC 2.7.1.11, 2.7.1.144, 2.7.1.56), encoded by uue:UUR10_0176.